iMF721_SMBL3FBC2 (mdziurzynski/tac125-metabolic-model): Glycerolipid metabolism
Organism: an organism or community that the file does not name
8 reactions and 9 genes.
The model file names no subsystems; reactions are grouped by the subsystem or pathway that their identifiers have in BiGG, VMH, KEGG or MetaCyc, so a group may be only a fragment of its pathway.

1. ATP:glycerol 3-phosphotransferase (rxn00615), EC 2.7.1.30
   ATP + Glycerol → ADP + Glycerol-3-phosphate  (cytosol)
   Genes: PSHA_RS00955 or PSHA_RS17485

2. acyl-CoA:sn-glycerol-3-phosphate 1-O-acyltransferase (rxn05901), EC 2.3.1.15
   Glycerol-3-phosphate + Acyl-CoA ⇌ CoA + 1-Acyl-sn-glycerol 3-phosphate  (cytosol)
   Genes: PSHA_RS12720

3. 1-acylglycerol-3-phosphate O-acyltransferase (rxn06140), EC 2.3.1.51
   Acyl-CoA + 1-Acyl-sn-glycerol 3-phosphate ⇌ CoA + 1,2-diacyl-sn-glycerol 3-phosphate  (cytosol)
   Genes: PSHA_RS12720

4. ATP:1,2-diacylglycerol 3-phosphotransferase (rxn06139), EC 2.7.1.107
   ATP + 1,2-Diacyl-sn-glycerol ⇌ ADP + 1,2-diacyl-sn-glycerol 3-phosphate  (cytosol)
   Genes: PSHA_RS13685

5. 1,2-Diacyl-sn-glycerol 3-phosphate phosphohydrolase (rxn06138), EC 3.1.3.4, 3.1.3.81
   H2O + 1,2-diacyl-sn-glycerol 3-phosphate → H+ + Phosphate + 1,2-Diacyl-sn-glycerol  (cytosol)
   Genes: GapFill

6. Glycerol:NAD+ oxidoreductase (rxn00763), EC 1.1.1.2
   NAD + Glycerol ⇌ NADH + H+ + D-Glyceraldehyde  (cytosol)
   Genes: PSHA_RS10895 or PSHA_RS07330 or PSHA_RS17295

7. D-Glyceraldehyde:NAD+ oxidoreductase (rxn01286), EC 1.2.1.3
   H2O + NAD + D-Glyceraldehyde ⇌ NADH + 2 H+ + Glycerate  (cytosol)
   Genes: PSHA_RS15910

8. Triacylglycerol synthesis (rxn06145), EC 2.3.1.20
   Myristoyl-CoA + octadenoyl-acp ⇌ Triglyceride  (cytosol)
   Genes: GapFill